Arginine and proline metabolism - Cellulophaga lytica DSM 7489
KEGG pathway cly00330
Organism: Cellulophaga lytica DSM 7489 (Prokaryotes > Bacteria > Bacteroidota > Cellulophaga)
Projected from a reference pathway through KEGG orthologs, so not all of it need apply to this organism.
Class: Metabolism > Amino acid metabolism

Proline metabolism (module M00972, complete in this genome):
1) L-Ornithine <=> L-Glutamate 5-semialdehyde. L-Ornithine + 2-Oxoglutarate <=> L-Glutamate 5-semialdehyde + L-Glutamate (R00667, EC 2.6.1.13). Catalysed by ornithine--oxo-acid transaminase: Celly_0230.
2) L-Glutamate 5-semialdehyde <=> (S)-1-Pyrroline-5-carboxylate. L-Glutamate 5-semialdehyde <=> (S)-1-Pyrroline-5-carboxylate + H2O (R03314). Non-enzymatic.
3) (S)-1-Pyrroline-5-carboxylate <=> L-Proline. L-Proline + NAD+ <=> (S)-1-Pyrroline-5-carboxylate + NADH + H+ (R01248, EC 1.5.1.2). Catalysed by pyrroline-5-carboxylate reductase: Celly_0655, Celly_0824. Alternatively: L-Proline + NADP+ <=> (S)-1-Pyrroline-5-carboxylate + NADPH + H+ (R01251, EC 1.5.1.2). Catalysed by pyrroline-5-carboxylate reductase: Celly_0655, Celly_0824.
4) L-Proline => (S)-1-Pyrroline-5-carboxylate. L-Proline + Quinone <=> (S)-1-Pyrroline-5-carboxylate + Hydroquinone (R01253, EC 1.5.5.2). Catalysed by proline dehydrogenase: Celly_2975.

Proline biosynthesis, glutamate => proline (module M00015, complete in this genome):
1) L-Glutamate => L-Glutamyl 5-phosphate. ATP + L-Glutamate <=> ADP + L-Glutamyl 5-phosphate (R00239, EC 2.7.2.11). Catalysed by glutamate 5-kinase: Celly_0656.
2) L-Glutamyl 5-phosphate => L-Glutamate 5-semialdehyde. L-Glutamate 5-semialdehyde + Orthophosphate + NADP+ <=> L-Glutamyl 5-phosphate + NADPH + H+ (R03313, EC 1.2.1.41). Catalysed by glutamate-5-semialdehyde dehydrogenase: Celly_0657.
3) L-Glutamate 5-semialdehyde <=> (S)-1-Pyrroline-5-carboxylate. L-Glutamate 5-semialdehyde <=> (S)-1-Pyrroline-5-carboxylate + H2O (R03314). Non-enzymatic.
4) (S)-1-Pyrroline-5-carboxylate <=> L-Proline. Reaction R01251 (Celly_0655, Celly_0824), as in step 3 of module M00972.

Further reactions:
* L-Arginine => Agmatine. L-Arginine <=> Agmatine + CO2 (R00566, EC 4.1.1.19). Catalysed by arginine decarboxylase: Celly_2062.
* N4-Acetylaminobutanal => 4-Acetamidobutanoate. N4-Acetylaminobutanal + NAD+ + H2O <=> 4-Acetamidobutanoate + NADH + H+ (R05050, EC 1.2.1.3). Catalysed by aldehyde dehydrogenase (NAD+): Celly_1595.
* L-Glutamate 5-semialdehyde => L-Glutamate. L-Glutamate 5-semialdehyde + NADP+ + H2O <=> L-Glutamate + NADPH + H+ (R13148, EC 1.2.1.88). Catalysed by 1-pyrroline-5-carboxylate dehydrogenase: Celly_0635.
* 4-Guanidinobutanamide => 4-Guanidinobutanoate. 4-Guanidinobutanamide + H2O <=> 4-Guanidinobutanoate + Ammonia (R03180, EC 3.5.1.4). Catalysed by amidase: Celly_0477.
* 4-Aminobutyraldehyde => 4-Aminobutanoate. 4-Aminobutyraldehyde + NADP+ + H2O <=> 4-Aminobutanoate + NADPH + H+ (R01986, EC 1.2.1.3). Catalysed by aldehyde dehydrogenase (NAD+): Celly_1595.
* 4-Aminobutyraldehyde => 4-Aminobutanoate. 4-Aminobutyraldehyde + NAD+ + H2O <=> 4-Aminobutanoate + NADH + H+ (R02549, EC 1.2.1.3). Catalysed by aldehyde dehydrogenase (NAD+): Celly_1595.
* Putrescine => N-Acetylputrescine. Acetyl-CoA + Putrescine <=> CoA + N-Acetylputrescine (R01154, EC 2.3.1.57). Catalysed by diamine N-acetyltransferase: Celly_0006.
* N1-(3-Aminopropyl)agmatine => Urea + Spermidine. N1-(3-Aminopropyl)agmatine + H2O <=> Spermidine + Urea (R10347, EC 3.5.3.24). Catalysed by N1-aminopropylagmatine ureohydrolase: Celly_2063.
* L-Glutamate 5-semialdehyde => L-Glutamate. L-Glutamate 5-semialdehyde + NAD+ + H2O <=> L-Glutamate + NADH + H+ (R00245, EC 1.2.1.88). Catalysed by 1-pyrroline-5-carboxylate dehydrogenase: Celly_0635.
* (S)-1-Pyrroline-5-carboxylate => L-Glutamate. (S)-1-Pyrroline-5-carboxylate + NAD+ + 2 H2O <=> L-Glutamate + NADH + H+ (R00707, EC 1.2.1.88). Catalysed by 1-pyrroline-5-carboxylate dehydrogenase: Celly_0635.
* L-1-Pyrroline-3-hydroxy-5-carboxylate => Hydroxyproline. Hydroxyproline + NAD+ <=> L-1-Pyrroline-3-hydroxy-5-carboxylate + NADH + H+ (R03291, EC 1.5.1.2). Catalysed by pyrroline-5-carboxylate reductase: Celly_0655, Celly_0824.
* L-1-Pyrroline-3-hydroxy-5-carboxylate => Hydroxyproline. Hydroxyproline + NADP+ <=> L-1-Pyrroline-3-hydroxy-5-carboxylate + NADPH + H+ (R03293, EC 1.5.1.2). Catalysed by pyrroline-5-carboxylate reductase: Celly_0655, Celly_0824.
* L-4-Hydroxyglutamate semialdehyde => L-erythro-4-Hydroxyglutamate. L-erythro-4-Hydroxyglutamate + NADH + H+ <=> L-4-Hydroxyglutamate semialdehyde + NAD+ + H2O (R05051, EC 1.2.1.88). Catalysed by 1-pyrroline-5-carboxylate dehydrogenase: Celly_0635.
* L-erythro-4-Hydroxyglutamate => (4R)-4-Hydroxy-2-oxoglutarate. L-erythro-4-Hydroxyglutamate + 2-Oxoglutarate <=> (4R)-4-Hydroxy-2-oxoglutarate + L-Glutamate (R05052, EC 2.6.1.1). Catalysed by aspartate aminotransferase: Celly_0582, Celly_0638.
* L-1-Pyrroline-3-hydroxy-5-carboxylate => L-erythro-4-Hydroxyglutamate. L-1-Pyrroline-3-hydroxy-5-carboxylate + NAD+ + 2 H2O <=> L-erythro-4-Hydroxyglutamate + NADH + H+ (R04444, EC 1.2.1.88). Catalysed by 1-pyrroline-5-carboxylate dehydrogenase: Celly_0635.
* L-1-Pyrroline-3-hydroxy-5-carboxylate => L-erythro-4-Hydroxyglutamate. L-1-Pyrroline-3-hydroxy-5-carboxylate + NADP+ + 2 H2O <=> L-erythro-4-Hydroxyglutamate + NADPH + H+ (R04445, EC 1.2.1.88). Catalysed by 1-pyrroline-5-carboxylate dehydrogenase: Celly_0635.

Modules complete in this genome:
* Proline biosynthesis, glutamate => proline (M00015)
* Proline degradation, proline => glutamate (M00970)
* Proline metabolism (M00972)
